Fatty acid activation in an organism or community that the file does not name
Subsystem of SRR9220790.asm1 (Gibbons-Lab/2021_microbiome_course_data), a genome-scale metabolic model of an organism or community that the file does not name. It holds 7 reactions and 6 genes.
The model file names no subsystems; reactions are grouped by the subsystem or pathway that their identifiers have in BiGG, VMH, KEGG or MetaCyc, so a group may be only a fragment of its pathway.

1. Fatty acid  CoA ligase  hexadecanoate (FACOAL160), EC 6.2.1.3
   ATP + CoA + Hexadecanoate (n-C16:0) => AMP + Palmitoyl-CoA (n-C16:0CoA) + Diphosphate  (cytosol)
   Genes: k141_104_113 or k141_104_7 or k141_14_17 or k141_153_3 or k141_207_22
   Rhea 30751, 30752; KEGG R01280; MetaNetX MNXR99153

2. Fatty acid  CoA ligase  hexadecenoate (FACOAL161)
   ATP + CoA + Hexadecenoate (n-C16:1) => AMP + Hexadecenoyl-CoA (n-C16:1CoA) + Diphosphate  (cytosol)
   Genes: k141_104_113 or k141_104_7 or k141_14_17 or k141_153_3 or k141_207_22
   MetaNetX MNXR99156

3. Fatty acid  CoA ligase  octadecanoate (FACOAL180), EC 6.2.1.3
   ATP + CoA + Octadecanoate (n-C18:0) => AMP + Diphosphate + Stearoyl-CoA (n-C18:0CoA)  (cytosol)
   Genes: k141_104_113 or k141_14_17 or k141_153_3 or k141_207_22
   Rhea 33615, 33616; MetaNetX MNXR99164

4. Fatty acid  CoA ligase  octadecenoate (FACOAL181)
   ATP + CoA + Octadecenoate (n-C18:1) => AMP + Octadecenoyl-CoA (n-C18:1CoA) + Diphosphate  (cytosol)
   Genes: k141_104_113 or k141_104_7 or k141_14_17 or k141_153_3 or k141_207_22 or k141_252_9
   MetaNetX MNXR99168

5. Fatty-acid--CoA ligase (FACOAL1812)
   ATP + CoA + Vaccenic acid => AMP + Diphosphate + Vaccenyl coenzyme A  (cytosol)
   Genes: k141_104_113
   MetaNetX MNXR99170

6. Linoleic acid:CoA ligase (AMP-forming) (FACOAL1821), EC 6.2.1.3
   ATP + CoA + Linoleic acid (all cis C18:2) n-6 => AMP + Linoleic coenzyme A + Diphosphate  (cytosol)
   Genes: k141_104_113 or k141_14_17 or k141_153_3 or k141_207_22
   Rhea 33651, 33652; MetaNetX MNXR99175

7. Fatty-acid--CoA ligase (octanoate) (FACOAL80), EC 6.2.1.3
   ATP + CoA + Octanoate (n-C8:0) => AMP + Octanoyl-CoA (n-C8:0CoA) + Diphosphate  (cytosol)
   Genes: k141_104_113 or k141_14_17 or k141_153_3 or k141_207_22
   Rhea 33631, 33632; MetaNetX MNXR99205